85963.7 (emmamglass/PATHGENN): Glyoxylate and dicarboxylate metabolism
Organism: Helicobacter pylori J99
6 reactions and 11 genes.
The model file names no subsystems; reactions are grouped by the subsystem or pathway that their identifiers have in BiGG, VMH, KEGG or MetaCyc, so a group may be only a fragment of its pathway.
The model names genes by KEGG entries, such as hpj:jhp_1025. These are probably homologs, not this organism's own genes.

reaction | equation | compartment | EC | gene rule | PMID
2-Keto-4-Hydroxyglutaric Aldolase | 4-Hydroxy-2-oxoglutarate <=> Pyruvate + Glyoxalate | cytosol | 4.1.3.16, 4.1.3.42 | hpj:jhp_1025 | -
Glycolate dehydrogenase (NAD) | NAD + Glycolate <=> NADH + Glyoxalate + H+ | cytosol | 1.1.1.26, 1.1.1.29, 1.1.99.14 | hpi:hp908_0105 | -
CAT | 2 H2O2 => O2 + 2 H2O | cytosol | 1.11.1.21, 1.11.1.6 | hpj:jhp_0809 or hpj:jhp_0437 | -
(S)-2-Hydroxy-Acid Oxidase | Glycolate + O2 => H2O2 + Glyoxalate | cytosol | 1.1.3.15 | ddl:Desdi_1809 or hpg:HPG27_628 or hpj:jhp_0459 or dao:Desac_0637 or ftq:RO31_1351 | -
Formyltetrahydrofolate Hydrolase | H2O + 10-Formyltetrahydrofolate <=> Formate + H+ + Tetrahydrofolate | cytosol | 3.5.1.10 | hpj:jhp_1327 | -
Nad+ Oxidoreductase | NAD + Formate => NADH + CO2 | cytosol | 1.17.1.9, 1.2.1.2 | ade:Adeh_3756 | -

Genes: hpj:jhp_1025, hpj:jhp_0809, hpj:jhp_0437, ddl:Desdi_1809, hpg:HPG27_628, hpj:jhp_0459, dao:Desac_0637, ftq:RO31_1351, ade:Adeh_3756, hpi:hp908_0105, hpj:jhp_1327